Folate biosynthesis in Enterobacter cloacae
Subsystem of 550.0 (lanl/friendlyNets), a genome-scale metabolic model of Enterobacter cloacae. It holds 17 reactions and 15 genes.
The model file names no subsystems; reactions are grouped by the subsystem or pathway that their identifiers have in BiGG, VMH, KEGG or MetaCyc, so a group may be only a fragment of its pathway.

reaction | equation | compartment | EC | gene rule | PMID
rxn01313_c0: 5,6,7,8-tetrahydrobiopterin:NAD+ oxidoreductase | Dihydrobiopterin + NADH + H+ <=> Tetrahydrobiopterin + NAD | cytosol | 1.5.1.34, 1.6.99.7 | UYT28580.1 | -
rxn01314_c0: 5,6,7,8-tetrahydrobiopterin:NADP+ oxidoreductase | NADPH + H+ + Dihydrobiopterin <=> NADP + Tetrahydrobiopterin | cytosol | 1.5.1.34 | UYT28580.1 | -
rxn01257_c0: chorismate:L-glutamine aminotransferase | L-Glutamine + Chorismate <=> L-Glutamate + ADC | cytosol | 2.6.1.85 | UYT30039.1 or UYT27161.1 | -
rxn01603_c0: 7,8-dihydropteroate:L-glutamate ligase (ADP-forming) | ATP + L-Glutamate + Dihydropteroate => ADP + Phosphate + H+ + Dihydrofolate | cytosol | 6.3.2.12, 6.3.2.17 | UYT26750.1 and UYT26750.1 | -
rxn00689_c0: Tetrahydrofolate:L-glutamate gamma-ligase (ADP-forming) | ATP + L-Glutamate + Tetrahydrofolate => THF-L-glutamate + ADP + Phosphate + H+ | cytosol | 6.3.2.17 | UYT26750.1 | -
rxn03841_c0: 4-amino-4-deoxychorismate pyruvate-lyase | ADC => Pyruvate + H+ + ABEE | cytosol | 4.1.3.38 | UYT28044.1 | -
rxn02201_c0: 2-amino-4-hydroxy-6-hydroxymethyl-7,8-dihydropteridine-diphosphate:4-aminobenzoate 2-amino-4-hydroxydihydropteridine-6-methenyltransferase | ABEE + 2-Amino-4-hydroxy-6-hydroxymethyl-7-8-dihydropteridinediphosphate => PPi + H+ + Dihydropteroate | cytosol | 2.5.1.15 | UYT31072.1 or UYT31069.1 or UYT29014.1 or UYT30194.1 | -
rxn02200_c0: 2-amino-4-hydroxy-6-hydroxymethyl-7,8-dihydropteridine:4-aminobenzoate 2-amino-4-hydroxydihydropteridine-6-methenyltransferase | ABEE + 6-hydroxymethyl dihydropterin <=> H2O + Dihydropteroate | cytosol | 2.5.1.15 | UYT31072.1 or UYT31069.1 or UYT29014.1 or UYT30194.1 | -
rxn00302_c0: GTP 8,9-hydrolase | H2O + GTP => Formamidopyrimidine nucleoside triphosphate | cytosol | 3.5.4.16 | UYT26860.1 | -
rxn03419_c0: formamidopyrimidine nucleoside triphosphate amidohydrolase | Formamidopyrimidine nucleoside triphosphate + H2O <=> 2,5-Diaminopyrimidine nucleoside triphosphate + Formate + H+ | cytosol | 3.5.4.16 | UYT26860.1 | -
rxn03421_c0: 2,5-Diaminopyrimidine nucleoside triphosphate mutase | 2,5-Diaminopyrimidine nucleoside triphosphate <=> 2,5-Diamino-6-(5'-triphosphoryl-3',4'-trihydroxy-2'-oxopentyl)- amino-4-oxopyrimidine | cytosol | 3.5.4.16 | UYT26860.1 | -
rxn03174_c0: 2-Amino-4-hydroxy-6-(erythro-1,2,3-trihydroxypropyl) dihydropteridine triphosphate hydrolase | 2,5-Diamino-6-(5'-triphosphoryl-3',4'-trihydroxy-2'-oxopentyl)- amino-4-oxopyrimidine => H2O + 7,8-Dihydroneopterin 3'-triphosphate | cytosol | 3.5.4.16 | UYT26860.1 or UYT30955.1 | -
rxn03173_c0: Dihydroneopterin triphosphate pyrophosphatase | 7,8-Dihydroneopterin 3'-triphosphate + H2O => Dihydroneopterin phosphate + PPi + 2 H+ | cytosol | 3.6.1.-, 3.6.1.67 | UYT27110.1 | -
rxn03167_c0: 2-Amino-4-hydroxy-6-(erythro-1,2,3-trihydroxypropyl) dihydropteridine triphosphate phosphohydrolase (alkaline optimum) | 3 H2O + 7,8-Dihydroneopterin 3'-triphosphate => 3 Phosphate + 3 H+ + Dihydroneopterin | cytosol | 3.1.3.1 | UYT28871.1 | -
rxn02504_c0: 2-amino-4-hydroxy-6-(D-erythro-1,2,3-trihydroxypropyl)-7,8-dihydropteridine glycolaldehyde-lyase | Dihydroneopterin <=> Glycolaldehyde + 6-hydroxymethyl dihydropterin | cytosol | 4.1.2.25 | UYT30362.1 | -
rxn02503_c0: ATP:2-amino-4-hydroxy-6-hydroxymethyl-7,8-dihydropteridine 6'-pyrophosphotransferase | ATP + 6-hydroxymethyl dihydropterin => AMP + H+ + 2-Amino-4-hydroxy-6-hydroxymethyl-7-8-dihydropteridinediphosphate | cytosol | 2.7.6.3 | UYT29014.1 | -
rxn07436_c0: 7-aminomethyl-7-carbaguanine:NADP+ oxidoreductase | Base Q + 2 NADP <=> 7-Cyano-7-deazaguanine + 2 NADPH + 3 H+ | cytosol | 1.7.1.13 | UYT30594.1 | -

Genes: UYT31072.1, UYT31069.1, UYT29014.1, UYT30194.1, UYT30362.1, UYT27110.1, UYT26860.1, UYT30955.1, UYT28871.1, UYT28580.1, UYT28044.1, UYT30039.1, UYT27161.1, UYT26750.1, UYT30594.1